Terpenoid backbone biosynthesis in [Butyricicoccus] pullicaecorum (metagenomic species pangenome msp_1070)
Subsystem of Gut microbiome atlas model msp_1070, a genome-scale metabolic model of [Butyricicoccus] pullicaecorum (metagenomic species pangenome msp_1070). It holds 12 reactions.
The model file names no subsystems; reactions are grouped by the subsystem or pathway that their identifiers have in BiGG, VMH, KEGG or MetaCyc, so a group may be only a fragment of its pathway.

reaction | equation | compartment | EC | gene rule | PMID
(R)-Mevalonate:NAD+ oxidoreductase (CoA-acetylating) | 2 NAD + CoA + Mevalonic acid <=> 2 NADH + 2 H+ + HMG-CoA | cytosol | 1.1.1.88 | - | -
ATP:(R)-5-phosphomevalonate phosphotransferase | ATP + 5-phosphomevalonate <=> ADP + 5-diphosphomevalonate | cytosol | 2.7.4.2 | - | -
ATP:(R)-5-diphosphomevalonate carboxy-lyase (dehydrating) | ATP + 5-diphosphomevalonate => ADP + Phosphate + CO2 + Isopentenyldiphosphate | cytosol | 4.1.1.33 | - | -
Isopentenyl-diphosphate delta3-delta2-isomerase | Isopentenyldiphosphate <=> DMAPP | cytosol | 5.3.3.2 | - | -
Dimethylallyl-diphosphate:isopentenyl-diphosphate | Isopentenyldiphosphate + DMAPP => PPi + Geranyldiphosphate | cytosol | 2.5.1.1, 2.5.1.10, 2.5.1.29 | - | -
Geranyl-diphosphate:isopentenyl-diphosphate geranyltrans-transferase | Isopentenyldiphosphate + Geranyldiphosphate => PPi + Farnesyldiphosphate | cytosol | 2.5.1.1, 2.5.1.10, 2.5.1.29 | - | -
decaprenyl synthase | 7 Isopentenyldiphosphate + Farnesyldiphosphate => 7 PPi + all trans Decaprenyl diphosphate | cytosol | 2.5.1.91 | - | -
CTP: 2-C-Methyl-D-erythritol 4-phosphate cytidylyltransferase | CTP + 2-C-methyl-D-erythritol4-phosphate <=> PPi + 4--cytidine5-diphospho-2-C-methyl-D-erythritol | cytosol | 2.7.7.60 | - | -
2-Phospho-4-(cytidine 5'-diphospho)-2-C-methyl-D-erythritol | CMP + 2-C-methyl-D-erythritol2-4-cyclodiphosphate => 2-phospho-4--cytidine5-diphospho-2-C-methyl-D-erythritol | cytosol | 4.6.1.12 | - | -
1-Deoxy-D-xylulose-5-phosphate isomeroreductase | NADP + 2-C-methyl-D-erythritol4-phosphate <=> NADPH + H+ + 1-deoxy-D-xylulose5-phosphate | cytosol | 1.1.1.267 | - | -
isopentenyl-diphosphate:NAD(P)+ oxidoreductase | NADPH + H+ + 1-Hydroxy-2-methyl-2-butenyl 4-diphosphate => H2O + NADP + Isopentenyldiphosphate | cytosol | 1.17.1.2 | - | -
1-hydroxy-2-methyl-2-(E)-butenyl 4-diphosphate reductase (dmpp) | NADH + H+ + 1-Hydroxy-2-methyl-2-butenyl 4-diphosphate => H2O + NAD + DMAPP | cytosol | 1.17.1.2 | - | -